Phosphatidylinositol phosphate metabolism in Homo sapiens
Subsystem of blankName (saracardoso/Metabolic_Models), a genome-scale metabolic model of Homo sapiens. It holds 8 reactions and 9 genes.

reaction | equation | compartment | EC | gene rule | PMID
MAR02782: Phosphatidylinositol-3,4-Bisphosphate 4-Phosphatase | H2O + phosphatidylinositol-4,5-bisphosphate <-> 1-phosphatidyl-1D-myo-inositol-5-phosphate + Pi | nucleus | 3.1.3.66 | - | 11756679, 7556092, 7567999, 9295334, 9356448
MAR02784: Phosphatidylinositol-3,4,5-Trisphosphate 3-Phosphatase | 1-phosphatidyl-1D-myo-inositol-5-phosphate + H2O -> PI pool + Pi | nucleus | 3.1.3.67 | - | 7556092, 9367831 Closed in the default model.
MAR03779: Phospholipase D | H2O + PI pool -> H+ + inositol + phosphatidate-LD-PI pool | cytosol | 3.1.4.4 | PLD2 | 3135804 Closed in the default model.
MAR03786: Phospholipase D | H2O + PI pool -> H+ + inositol + phosphatidate-LD-PI pool | endoplasmic reticulum | 3.1.4.4 | PLD1 | 3135804 Closed in the default model.
MAR02781: Phosphatidylinositol-3,4-Bisphosphate 4-Phosphatase | H2O + phosphatidylinositol-4,5-bisphosphate -> Pi + 1-phosphatidyl-1D-myo-inositol-5-phosphate | mitochondria | 3.1.3.66 | OXSM | 11756679, 7556092, 7567999, 9295334, 9356448 Closed in the default model.
MAR03303: 1-Phosphatidylinositol 4-Kinase | ATP + 1-phosphatidyl-1D-myo-inositol-5-phosphate -> ADP + H+ + phosphatidylinositol-4,5-bisphosphate | mitochondria | 2.7.1.67 | PI4KB or PI4KA | 10358929, 11493657, 7961848, 9211928 Closed in the default model.
MAR03004: 1-Phosphatidylinositol-4-Phosphate 5-Kinase | ATP + phosphatidylinositol-3,5-bisphosphate -> ADP + H+ + phosphatidylinositol-3,4,5-trisphosphate | endoplasmic reticulum | 2.7.1.68 | PIP4K2A or PIP4K2C or PIP4K2B | 10231032, 10358929, 11493657, 9211928 Closed in the default model.
MAR03776: Phosphatidylinositol-3,4,5-Trisphosphate 3-Phosphatase | H2O + phosphatidylinositol-3,4,5-trisphosphate -> phosphatidylinositol-3,5-bisphosphate + Pi | endoplasmic reticulum | 3.1.3.67 | TPTE2 | 7556092 Closed in the default model.